L-isoleucine degradation II in an organism or community that the file does not name
Subsystem of R_gnavus (DriesClose/Validation-PaRMMoSaHN), a genome-scale metabolic model of an organism or community that the file does not name. It holds 21 reactions and 9 genes.

1. Ethanol:NAD+ oxidoreductase (rxn00543_c0), EC 1.1.1.1
   NAD + Ethanol ⇌ H+ + NADH + Acetaldehyde  (cytosol)
   Genes: BPNJPA_00800

2. Glycerol:NAD+ oxidoreductase (rxn00763_c0), EC 1.1.1.1
   NAD + Glycerol ⇌ H+ + NADH + D-Glyceraldehyde  (cytosol)
   Genes: BPNJPA_00280 or BPNJPA_00800 or BPNJPA_09320 or BPNJPA_12300

3. L-Leucine:2-oxoglutarate aminotransferase (rxn00806_c0), EC 2.6.1.42
   2-Oxoglutarate + L-Leucine ⇌ L-Glutamate + 4MOP  (cytosol)
   Genes: BPNJPA_04765

4. L-Valine:2-oxoglutarate aminotransferase (rxn00903_c0), EC 2.6.1.42
   2-Oxoglutarate + L-Valine ⇌ L-Glutamate + 3-Methyl-2-oxobutanoate  (cytosol)
   Genes: BPNJPA_04765

5. L-Isoleucine:2-oxoglutarate aminotransferase (rxn01575_c0), EC 2.6.1.42
   2-Oxoglutarate + L-Isoleucine ⇌ L-Glutamate + 3MOP  (cytosol)
   Genes: BPNJPA_04765

6. (3S)-3-Methyl-2-oxopentanoate carboxy-lyase (rxn02748_c0), EC 4.1.1.72
   H+ + 3MOP → CO2 + 2-Methylbutanal  (cytosol)

7. Retinol:NAD+ oxidoreductase (rxn01530_c0), EC 1.1.1.1
   NAD + Retinol ⇌ H+ + NADH + Retinal  (cytosol)
   Genes: BPNJPA_00800

8. Propane-1,3-diol:NAD+ 1-oxidoreductase (rxn01710_c0), EC 1.1.1.1
   H+ + NADH + Propanal ⇌ NAD + Optal  (cytosol)
   Genes: BPNJPA_00800 or BPNJPA_01710 or BPNJPA_07535 or BPNJPA_09015 or BPNJPA_12475

9. Phenylethylalcohol:NAD+ oxidoreductase (rxn01902_c0), EC 1.1.1.1
   NAD + 2-phenylethanol ⇌ H+ + NADH + alpha-Tolualdehyde  (cytosol)
   Genes: BPNJPA_00800

10. 4-Hydroxyphenylethanol:NAD+ oxidoreductase (rxn02996_c0), EC 1.1.1.1
   NAD + Tyrosol ⇌ H+ + NADH + 4-Hydroxyphenylacetaldehyde  (cytosol)
   Genes: BPNJPA_00800

11. rxn03282 (rxn03282_c0), EC 1.1.1.1
   NAD + 5beta-Cholestane-3alpha,7alpha,26-triol ⇌ H+ + NADH + 3alpha,7alpha-Dihydroxy-5beta-cholestan-26-al  (cytosol)
   Genes: BPNJPA_00800

12. 3,4-Dihydroxyphenylethyleneglycol:NAD+ oxidoreductase (rxn03333_c0), EC 1.1.1.1
   NAD + 3,4-Dihydroxyphenylethyleneglycol ⇌ H+ + NADH + 3,4-Dihydroxymandelaldehyde  (cytosol)
   Genes: BPNJPA_00800

13. 3-Methylbutanol:NAD(P) oxidoreductase (rxn03955_c0), EC 1.1.1.1
   NAD + Isoamyl alcohol ⇌ H+ + NADH + 3-Methylbutanal  (cytosol)
   Genes: BPNJPA_00800

14. 1-hydroxymethylnaphthalene:NAD+ oxidoreductase (rxn04726_c0), EC 1.1.1.1
   NAD + 1-Naphthalenemethanol ⇌ H+ + NADH + 1-Naphthaldehyde  (cytosol)
   Genes: BPNJPA_00800

15. (2-naphthyl)methanol:NAD+ oxidoreductase (rxn04736_c0), EC 1.1.1.1
   NAD + (2-Naphthyl)methanol ⇌ H+ + NADH + 2-Naphthaldehyde  (cytosol)
   Genes: BPNJPA_00800

16. Trichloroethanol:NAD+ oxidoreductase (rxn04908_c0), EC 1.1.1.1
   H+ + NADH + Chloral hydrate → H2O + NAD + Trichloroethanol  (cytosol)
   Genes: BPNJPA_00800

17. alcophosphamide:NAD+ oxidoreductase (rxn11809_c0), EC 1.1.1.1
   H+ + NADH + Aldophosphamide ⇌ NAD + Alcophosphamide  (cytosol)
   Genes: BPNJPA_00800

18. 2-phenyl-1,3-propanediol monocarbamate:NAD+ oxidoreductase (rxn11834_c0), EC 1.1.1.1
   NAD + 2-Phenyl-1,3-propanediol monocarbamate ⇌ H+ + NADH + 3-Carbamoyl-2-phenylpropionaldehyde  (cytosol)
   Genes: BPNJPA_00800

19. 4-hydroxy-5-phenyltetrahydro-1,3-oxazin-2-one:NAD+ oxidoreductase (rxn11838_c0), EC 1.1.1.1
   NAD + 4-Hydroxy-5-phenyltetrahydro-1,3-oxazin-2-one ⇌ H+ + NADH + 5-Phenyl-1,3-oxazinane-2,4-dione  (cytosol)
   Genes: BPNJPA_00800

20. trans-3-Chloro-2-propene-1-ol:NAD+ oxidoreductase (rxn14054_c0), EC 1.1.1.1
   NAD + trans-3-Chloro-2-propene-1-ol ⇌ H+ + NADH + 3-Chloroallyl aldehyde  (cytosol)
   Genes: BPNJPA_00800

21. cis-3-Chloro-2-propene-1-ol:NAD+ oxidoreductase (rxn14089_c0), EC 1.1.1.1
   NAD + cis-3-Chloro-2-propene-1-ol ⇌ H+ + NADH + cis-3-Chloroallyl aldehyde  (cytosol)
   Genes: BPNJPA_00800

Genes: BPNJPA_00800, BPNJPA_00280, BPNJPA_09320, BPNJPA_12300, BPNJPA_04765, BPNJPA_01710, BPNJPA_07535, BPNJPA_09015, BPNJPA_12475